# 2-Acyl-sn-glycero-3-phosphoglycerol (N-C14:0) metabolism (SMP0700652)

Organism: Cloacibacillus evryensis
Category: Metabolite Pathway / Metabolic
Propagated by homology from SMP0653532

## Description
The metabolism of 1-Acyl-sn-glycero-3-phosphoethanolamine compounds represents a tightly coordinated sequence of biosynthetic and degradative processes that connect lipid metabolism with central carbon pathways such as glycolysis. The pathway typically begins with the formation of glycerol 3-phosphate, generated through the NADPH-dependent reduction of dihydroxyacetone phosphate (DHAP) by glycerol-3-phosphate dehydrogenase, linking the lipid pathway to glycolytic intermediates. This glycerol 3-phosphate then serves as a foundational scaffold for phospholipid biosynthesis. In the first acylation step, glycerol-3-phosphate acyltransferase transfers an acyl group from a corresponding acyl-CoA (such as lauroyl-, myristoyl-, or palmitoyl-CoA) to the sn-1 position, producing a lysophosphatidic acid (LysoPA) species. A second acyl chain, typically unsaturated, is added at the sn-2 position by 1-acylglycerol-3-phosphate O-acyltransferase, forming a fully acylated phosphatidic acid (PA). This PA is then activated by CDP-diglyceride synthetase using cytidine triphosphate (CTP) to yield CDP-diacylglycerol (CDP-DG), a key intermediate in the biosynthesis of phospholipids. Through the action of phosphatidylserine synthase, L-serine is incorporated to form phosphatidylserine (PS), which is subsequently decarboxylated by phosphatidylserine decarboxylase to produce phosphatidylethanolamine (PE). This PE can then undergo N-acylation of its ethanolamine headgroup, catalyzed by phospholipase A1, which transfers an additional acyl group (often saturated) from an acyl-CoA to form 1-Acyl-sn-glycero-3-phosphoethanolamine (N-acyl-PE). At this point, the N-acyl-PE molecule may function as a membrane-associated signaling or structural lipid. However, it can also be routed back into central metabolism. Glycerophosphoryl diester phosphodiesterase hydrolyzes the compound to yield 1-acyl-sn-glycerol 3-phosphate, ethanolamine, and a proton. The liberated ethanolamine is further catabolized by ethanolamine ammonia-lyase, which converts it into acetaldehyde and ammonia. Acetaldehyde is then oxidized by acetaldehyde dehydrogenase in the presence of NAD⁺ and Coenzyme A to form acetyl-CoA, a core metabolic intermediate that feeds directly into the TCA cycle or glycolysis via the acetyl-CoA.